Pyruvate metabolism in Synechococcus elongatus (strain PCC 7942)
Subsystem of Path2Models BMID000000140884, a genome-scale metabolic model of Synechococcus elongatus (strain PCC 7942). It holds 28 reactions and 29 genes.
The model assigns no subsystems; reactions are grouped by the KEGG pathway of their KEGG reaction, so a group may be only a fragment of its pathway. Arrows are two-way because the pipeline did not curate directions.

- acetyl phosphate(2-) + ADP <-> acetate + ATP in the intracellular. ATP:acetate phosphotransferase (EC 2.7.2.1, 2.7.2.15), encoded by Synpcc7942_2079.
- H2O + acetaldehyde + NAD(+) <-> 2 H(+) + NADH(2-) + acetate in the intracellular. Acetaldehyde:NAD+ oxidoreductase (EC 1.17.1.4, 1.2.1.18, 1.2.1.19, 1.2.1.21, 1.2.1.22, 1.2.1.24, 1.2.1.28, 1.2.1.3, 1.2.1.31, 1.2.1.32, 1.2.1.36, 1.2.1.39, 1.2.1.41, 1.2.1.46, 1.2.1.47, 1.2.1.48, 1.2.1.5, 1.2.1.69, 1.2.1.8, 1.5.1.12), encoded by Synpcc7942_0489.
- H(+) + acetate + ATP <-> diphosphate(3-) + acetyl AMP in the intracellular. ATP:acetate adenylyltransferase (EC 6.2.1.1), encoded by Synpcc7942_1352.
- H(+) + AMP + acetyl-CoA(4-) <-> CoA + acetyl AMP in the intracellular. acetyl adenylate:CoA acetyltransferase (EC 6.2.1.1), encoded by Synpcc7942_1352.
- acetyl phosphate(2-) + phosphate <-> diphosphate(3-) + acetate in the intracellular. diphosphate:acetate phosphotransferase (EC 2.7.2.12), encoded by Synpcc7942_2079.
- H2O + NADP(+) + acetaldehyde <-> 2 H(+) + acetate + NADPH in the intracellular. Acetaldehyde:NADP+ oxidoreductase (EC 1.2.1.3, 1.2.1.4, 1.2.1.5), encoded by Synpcc7942_0489.
- CoA + acetate + ATP <-> acetyl-CoA(4-) + ADP + phosphate in the intracellular. Acetate:CoA ligase (ADP-forming) (EC 6.2.1.13), encoded by Synpcc7942_1352.
- dihydrolipoylprotein + acetyl-CoA(4-) <-> CoA + [Dihydrolipoyllysine-residue acetyltransferase] S-acetyldihydrolipoyllysine in the intracellular. acetyl-CoA:enzyme N6-(dihydrolipoyl)lysine S-acetyltransferase (EC 2.3.1.12), encoded by Synpcc7942_1068 or Synpcc7942_0143 or Synpcc7942_1198 or Synpcc7942_1944.
- H(+) + [Dihydrolipoyllysine-residue acetyltransferase] S-acetyldihydrolipoyllysine + Thiamine diphosphate <-> 2-Hydroxyethyl-ThPP + Enzyme N6-(lipoyl)lysine in the intracellular. R03270 (EC 1.2.4.1), encoded by Synpcc7942_0143 or Synpcc7942_1944 or Synpcc7942_1068 or Synpcc7942_1198.
- H(+) + H(+) + pyruvate + Thiamine diphosphate <-> CO(2) + 2-Hydroxyethyl-ThPP in the intracellular. pyruvate:thiamin diphosphate acetaldehydetransferase (decarboxylating) (EC 1.2.4.1, 2.2.1.6, 4.1.1.1), encoded by Synpcc7942_0143 or Synpcc7942_1944 or Synpcc7942_0139 or Synpcc7942_2434 or Synpcc7942_1068 or Synpcc7942_1198.
- H(+) + oxaloacetate + phosphate <-> CO(2) + H2O + phosphoenolpyruvate in the intracellular. phosphate:oxaloacetate carboxy-lyase (adding phosphate;phosphoenolpyruvate-forming) (EC 4.1.1.31), encoded by Synpcc7942_2252.
- NAD(+) + (S)-malate <-> NADH(2-) + CO(2) + pyruvate in the intracellular. (S)-malate:NAD+ oxidoreductase (decarboxylating) (EC 1.1.1.38, 1.1.1.39, 1.1.1.40, 4.1.1.3), encoded by Synpcc7942_1297.
- H(+) + CO(2) + reduced ferredoxin + acetyl-CoA(4-) <-> CoA + oxidized ferredoxin + pyruvate in the intracellular. pyruvate:ferredoxin 2-oxidoreductase (CoA-acetylating) (EC 1.2.7.-, 1.2.7.1), encoded by Synpcc7942_0143 or Synpcc7942_1068 or Synpcc7942_1198 or Synpcc7942_1944 or Synpcc7942_2384.
- pyruvate + ATP <-> H(+) + ADP + phosphoenolpyruvate in the intracellular. ATP:pyruvate 2-O-phosphotransferase (EC 2.7.1.40), encoded by Synpcc7942_0098 or Synpcc7942_2497 or Synpcc7942_0781.
- H2O + pyruvate + ATP <-> 2 H(+) + AMP + phosphoenolpyruvate + phosphate in the intracellular. ATP:pyruvate,water phosphotransferase (EC 2.7.9.2), encoded by Synpcc7942_0781 or Synpcc7942_0098.
- pyruvate + ribonucleoside triphosphate <-> ribonucleoside diphosphate + phosphoenolpyruvate in the intracellular. NTP:pyruvate O2-phosphotransferase (EC 2.7.1.40), encoded by Synpcc7942_0098 or Synpcc7942_0781.
- CO(2) + ADP + phosphoenolpyruvate <-> ATP + oxaloacetate in the intracellular. ATP:oxaloacetate carboxy-lyase (transphosphorylating;phosphoenolpyruvate-forming) (EC 4.1.1.49), encoded by Synpcc7942_2252.
- H(+) + oxaloacetate + GTP <-> CO(2) + GDP(2-) + phosphoenolpyruvate in the intracellular. GTP:oxaloacetate carboxy-lyase (adding GTP;phosphoenolpyruvate-forming) (EC 4.1.1.32), encoded by Synpcc7942_2252.
- H(+) + CO(2) + phosphoenolpyruvate + IDP <-> ITP(3-) + oxaloacetate in the intracellular. ITP:oxaloacetate carboxy-lyase (adding ITP; phosphoenolpyruvate-forming) (EC 4.1.1.32, 4.1.1.49), encoded by Synpcc7942_2252.
- H(+) + NADH(2-) + pyruvate <-> (R)-lactate + NAD(+) in the intracellular. (R)-Lactate:NAD+ oxidoreductase (EC 1.1.1.28), encoded by Synpcc7942_1347.
- H(+) + (R)-lactate + glutathione <-> (R)-S-lactoylglutathionate(1-) + H2O in the intracellular. (R)-S-Lactoylglutathione hydrolase (EC 3.1.2.6), encoded by Synpcc7942_0937 or Synpcc7942_1403.
- methylglyoxal + glutathione <-> (R)-S-lactoylglutathionate(1-) in the intracellular. (R)-S-Lactoylglutathione methylglyoxal-lyase (isomerizing) (EC 4.4.1.5), encoded by Synpcc7942_0638.
- H(+) + NADH(2-) + Enzyme N6-(lipoyl)lysine <-> dihydrolipoylprotein + NAD(+) in the intracellular. enzyme N6-(dihydrolipoyl)lysine:NAD+ oxidoreductase (EC 1.8.1.4), encoded by Synpcc7942_1198 or Synpcc7942_0143 or Synpcc7942_1068 or Synpcc7942_1944.
- CoA + pyruvate <-> acetyl-CoA(4-) + formate in the intracellular. Acetyl-CoA:formate C-acetyltransferase (EC 1.97.1.4, 2.3.1.54), encoded by Synpcc7942_0143 or Synpcc7942_1068 or Synpcc7942_1198 or Synpcc7942_1944.
- H2O + acetyl-CoA(4-) + 3-methyl-2-oxobutanoate <-> H(+) + CoA + (2S)-2-isopropylmalate(2-) in the intracellular. acetyl-CoA:3-methyl-2-oxobutanoate C-acetyltransferase (thioester-hydrolysing, carboxymethyl-forming) (EC 2.3.3.13, 4.1.3.12), encoded by Synpcc7942_0428 or Synpcc7942_1410.
- H(+) + malonyl-CoA(5-) + ADP + phosphate <-> acetyl-CoA(4-) + ATP + bicarbonate in the intracellular. Acetyl-CoA:carbon-dioxide ligase (ADP-forming) (EC 6.4.1.2), encoded by Synpcc7942_1379 or Synpcc7942_1595 or Synpcc7942_1956 or Synpcc7942_2564.
- succinate(2-) + Ubiquinone <-> Ubiquinol + fumarate(2-) in the intracellular. Succinate:ubiquinone oxidoreductase (EC 1.3.5.1), encoded by Synpcc7942_0314 or Synpcc7942_0641 or Synpcc7942_1533.
- H2O + fumarate(2-) <-> (S)-malate in the intracellular. (S)-malate hydro-lyase (fumarate-forming) (EC 4.2.1.2), encoded by Synpcc7942_1007.